Cofactor and Prosthetic Group Biosynthesis in Pseudomonas massiliensis CB1
Subsystem of EMBL GEMs Pseudomonas massiliensis CB1, a genome-scale metabolic model of Pseudomonas massiliensis CB1. It holds 135 reactions and 124 genes.
The model file names no subsystems; reactions are grouped by the subsystem or pathway that their identifiers have in BiGG, VMH, KEGG or MetaCyc, so a group may be only a fragment of its pathway.

- 4-amino-4-deoxychorismate -> 4-Aminobenzoate + H+ + Pyruvate in the cytosol. 4-aminobenzoate synthase (EC 4.1.3.38), encoded by WP_040260962.1 or WP_040260963.1.
- Glyceraldehyde 3-phosphate + H+ + Pyruvate -> CO2 + 1-deoxy-D-xylulose 5-phosphate in the cytosol. 1-deoxy-D-xylulose 5-phosphate synthase (EC 2.2.1.7), encoded by WP_040261550.1.
- 1-deoxy-D-xylulose 5-phosphate + H+ + NADPH -> 2-C-methyl-D-erythritol 4-phosphate + NADP+ in the cytosol. 1-deoxy-D-xylulose reductoisomerase (EC 1.1.1.267), encoded by WP_040261131.1.
- 2-C-methyl-D-erythritol 4-phosphate + CTP + H+ -> 4-(cytidine 5'-diphospho)-2-C-methyl-D-erythritol + Diphosphate in the cytosol. 2-C-methyl-D-erythritol 4-phosphate cytidylyltransferase (EC 2.7.7.60), encoded by WP_040261115.1.
- 4-(cytidine 5'-diphospho)-2-C-methyl-D-erythritol + ATP -> 2-phospho-4-(cytidine 5'-diphospho)-2-C-methyl-D-erythritol + ADP + H+ in the cytosol. 4-(cytidine 5'-diphospho)-2-C-methyl-D-erythritol kinase (EC 2.7.1.148), encoded by WP_040261342.1.
- 2-phospho-4-(cytidine 5'-diphospho)-2-C-methyl-D-erythritol -> 2-C-methyl-D-erythritol 2,4-cyclodiphosphate + CMP in the cytosol. 2-C-methyl-D-erythritol 2,4-cyclodiphosphate synthase (EC 4.6.1.12), encoded by WP_040261111.1.
- 2-C-methyl-D-erythritol 2,4-cyclodiphosphate + NADH -> 1-hydroxy-2-methyl-2-(E)-butenyl 4-diphosphate + H2O + NAD+ in the cytosol. 2C-methyl-D-erythritol 2,4 cyclodiphosphate dehydratase, encoded by WP_040263044.1.
- H+ + 1-hydroxy-2-methyl-2-(E)-butenyl 4-diphosphate + NADH -> Dimethylallyl diphosphate + H2O + NAD+ in the cytosol. 1-hydroxy-2-methyl-2-(E)-butenyl 4-diphosphate reductase (dmpp) (EC 1.17.1.2), encoded by WP_040262146.1.
- Dimethylallyl diphosphate + Isopentenyl diphosphate -> Geranyl diphosphate + Diphosphate in the cytosol. Dimethylallyltranstransferase (EC 2.5.1.1), encoded by WP_040261552.1 or WP_040263145.1.
- Geranyl diphosphate + Isopentenyl diphosphate -> Farnesyl diphosphate + Diphosphate in the cytosol. Geranyltranstransferase (EC 2.5.1.10), encoded by WP_040261552.1 or WP_040263135.1 or WP_040263145.1.
- Farnesyl diphosphate + H2O + Protoheme -> Heme O + Diphosphate in the cytosol. Heme O synthase (EC 2.5.1.-), encoded by WP_040261200.1.
- Farnesyl diphosphate + 5 Isopentenyl diphosphate -> All-trans-Octaprenyl diphosphate + 5 Diphosphate in the cytosol. Octaprenyl pyrophosphate synthase (EC 2.5.1.90), encoded by WP_040261662.1.
- 1,4-Dihydroxy-2-naphthoate + All-trans-Octaprenyl diphosphate -> 2-Demethylmenaquinone 8 + CO2 + H+ + Diphosphate in the cytosol. 1,4-dihydroxy-2-naphthoate octaprenyltransferase, no gene assigned.
- 2-Demethylmenaquinone 8 + S-Adenosyl-L-methionine -> S-Adenosyl-L-homocysteine + H+ + Menaquinone 8 in the cytosol. S-adenosylmethione:2-demethylmenaquinone methyltransferase, encoded by WP_040260087.1 or WP_040260754.1 or WP_084596295.1.
- 4-Hydroxybenzoate + All-trans-Octaprenyl diphosphate -> 3-Octaprenyl-4-hydroxybenzoate + Diphosphate in the cytosol. Hydroxybenzoate octaprenyltransferase (EC 2.5.1.39), encoded by WP_040260337.1.
- 3-Octaprenyl-4-hydroxybenzoate + H+ -> 2-Octaprenylphenol + CO2 in the cytosol. Octaprenyl-hydroxybenzoate decarboxylase (EC 4.1.1.98), encoded by WP_040260250.1.
- 2-Octaprenylphenol + 0.5 O2 -> 2-Octaprenyl-6-hydroxyphenol in the cytosol. 2-Octaprenylphenol hydroxylase, encoded by WP_040260089.1.
- Farnesyl diphosphate + 8 Isopentenyl diphosphate -> 8 Diphosphate + Undecaprenyl diphosphate in the cytosol. Undecaprenyl diphosphate synthase (EC 2.5.1, 2.5.1.31, 2.5.1.), encoded by WP_040261133.1.
- Isopentenyl diphosphate <-> Dimethylallyl diphosphate in the cytosol. Isopentenyl-diphosphate D-isomerase (EC 5.3.3.2), encoded by WP_040259942.1 or WP_040263143.1.
- H+ + 1-hydroxy-2-methyl-2-(E)-butenyl 4-diphosphate + NADH -> H2O + Isopentenyl diphosphate + NAD+ in the cytosol. 1-hydroxy-2-methyl-2-(E)-butenyl 4-diphosphate reductase (ipdp) (EC 1.17.1.2), encoded by WP_040261674.1 or WP_040262146.1.
- 1-deoxy-D-xylulose 5-phosphate + NAD+ + O-Phospho-4-hydroxy-L-threonine -> CO2 + H+ + 2 H2O + NADH + Pyridoxine 5'-phosphate + Phosphate in the cytosol. Pyridoxine 5'-phosphate synthase, encoded by WP_040259809.1 and WP_040262023.1.
- O2 + Pyridoxine 5'-phosphate -> Hydrogen peroxide + Pyridoxal 5'-phosphate in the cytosol. Pyridoxine 5'-phosphate oxidase (EC 1.4.3.5), encoded by WP_040260523.1 or WP_040260951.1.
- D-Alanine + Pyridoxal 5'-phosphate -> Pyridoxamine 5'-phosphate + Pyruvate in the cytosol. D-alanine transaminase, encoded by WP_040262270.1.
- H2O + O2 + Pyridoxamine 5'-phosphate -> Hydrogen peroxide + Ammonium + Pyridoxal 5'-phosphate in the cytosol. Pyridoxamine 5'-phosphate oxidase (EC 1.4.3.5), encoded by WP_040260523.1.
- L-Alanine + Pyridoxal 5'-phosphate -> Pyridoxamine 5'-phosphate + Pyruvate in the cytosol. Alanine transaminase, encoded by WP_040262270.1.
- H2O + Pyridoxal 5'-phosphate -> Phosphate + Pyridoxal in the cytosol. Pyridoxal 5-phosphate phosphatase (EC 3.1.3.74), encoded by WP_040260383.1 or WP_040260594.1.
- ATP + Pyridoxal -> ADP + H+ + Pyridoxal 5'-phosphate in the cytosol. Pyridoxal kinase (EC 2.7.1.35), no gene assigned.
- H2O + Pyridoxine 5'-phosphate -> Phosphate + Pyridoxine in the cytosol. Pyridoxine 5-phosphate phosphatase (EC 3.1.3.74), encoded by WP_040260383.1.
- ATP + L-Cysteine + 1-deoxy-D-xylulose 5-phosphate + L-Tyrosine -> 4-Methyl-5-(2-phosphoethyl)-thiazole + L-Alanine + AMP + CO2 + H+ + H2O + Diphosphate + 4-Hydroxy-benzyl alcohol in the cytosol. Thiazole phosphate synthesis, encoded by WP_040261547.1 or WP_040261681.1.
- 2-Methyl-4-amino-5-hydroxymethylpyrimidine diphosphate + 4-Methyl-5-(2-phosphoethyl)-thiazole + H+ -> Diphosphate + Thiamin monophosphate in the cytosol. Thiamine-phosphate diphosphorylase (EC 2.5.1.3), encoded by WP_040261603.1.
- ATP + Thiamin monophosphate -> ADP + Thiamine diphosphate in the cytosol. Thiamine-phosphate kinase (EC 2.7.4.16), encoded by WP_040260130.1 or WP_040261547.1.
- H2O + Thiamine diphosphate -> H+ + Phosphate + Thiamin monophosphate in the cytosol. Thiamin pyrophosphatase (EC 3.6.1.15), encoded by WP_040263791.1.
- 2-Demethylmenaquinol 8 + S-Adenosyl-L-methionine -> S-Adenosyl-L-homocysteine + H+ + Menaquinol 8 in the cytosol. S-adenosylmethione:2-demthylmenaquinole methyltransferase (menaquinone 8) (EC 2.1.1.163), encoded by WP_040260087.1.
- 5-amino-1-(5-phospho-D-ribosyl)imidazole + H2O + NAD+ -> 4-Amino-2-methyl-5-phosphomethylpyrimidine + 2 Formate + 3 H+ + NADH in the cytosol. 4-amino-2-methyl-5-phosphomethylpyrimidine synthetase, encoded by WP_040259662.1.
- 4-Amino-2-methyl-5-phosphomethylpyrimidine + ATP -> 2-Methyl-4-amino-5-hydroxymethylpyrimidine diphosphate + ADP in the cytosol. Phosphomethylpyrimidine kinase (EC 2.7.4.7), encoded by WP_040261603.1 or WP_040261604.1.
- 2-Methyl-4-amino-5-hydroxymethylpyrimidine diphosphate + H2O -> 4-Amino-2-methyl-5-phosphomethylpyrimidine + H+ + Phosphate in the cytosol. 2-Methyl-4-amino-5-hydroxymethylpyrimidine diphosphatase, encoded by WP_040260594.1 or WP_040263791.1.
- 5-Amino-6-(5'-phosphoribosylamino)uracil + H+ + NADPH -> 5-Amino-6-(5'-phosphoribitylamino)uracil + NADP+ in the cytosol. 5-amino-6-(5-phosphoribosylamino)uracil reductase (EC 1.1.1.193), encoded by WP_040261542.1 or WP_040263204.1.
- 5-Amino-6-(5'-phosphoribitylamino)uracil + H2O -> 4-(1-D-Ribitylamino)-5-aminouracil + Phosphate in the cytosol. Pyrimidine phosphatase (EC 3.1.3.-), no gene assigned.
- 4-(1-D-Ribitylamino)-5-aminouracil + 3,4-dihydroxy-2-butanone 4-phosphate -> 6,7-Dimethyl-8-(1-D-ribityl)lumazine + 2 H2O + Phosphate in the cytosol. Riboflavin synthase (EC 2.5.1.78), encoded by WP_040261545.1.
- 2 6,7-Dimethyl-8-(1-D-ribityl)lumazine -> 4-(1-D-Ribitylamino)-5-aminouracil + Riboflavin in the cytosol. Riboflavin synthase (EC 2.5.1.9), encoded by WP_040261543.1 or WP_040262269.1.
- H+ + NADH + Riboflavin -> NAD+ + Reduced riboflavin in the cytosol. Flavin reductase (NAD) (EC 1.5.1.41), encoded by WP_040260249.1.
- ATP + Riboflavin -> ADP + FMN + H+ in the cytosol. Riboflavin kinase (EC 2.7.1.26), encoded by WP_040261644.1 or WP_040261670.1.
- ATP + FMN + H+ -> FAD + Diphosphate in the cytosol. FMN adenylyltransferase (EC 2.7.7.2), encoded by WP_040261670.1.
- FMN + H+ + NADH -> Reduced FMN + NAD+ in the cytosol. FMN reductase (EC 1.5.1.42), encoded by WP_040260249.1 or WP_040261975.1.
- FMN + H+ + NADPH -> Reduced FMN + NADP+ in the cytosol. FMN reductase (EC 1.5.1.39), encoded by WP_040259472.1 or WP_040260249.1.
- L-Aspartate + O2 -> H+ + Hydrogen peroxide + Iminoaspartate in the cytosol. L-aspartate oxidase (EC 1.4.3.16), encoded by WP_040263950.1.
- Dihydroxyacetone phosphate + Iminoaspartate -> 2 H2O + Phosphate + Quinolinate in the cytosol. Quinolinate synthase (EC 2.5.1.72), encoded by WP_040261046.1.
- 2 H+ + 5-Phospho-alpha-D-ribose 1-diphosphate + Quinolinate -> CO2 + Nicotinate D-ribonucleotide + Diphosphate in the cytosol. Nicotinate-nucleotide diphosphorylase (carboxylating) (EC 2.4.2.19), encoded by WP_040261713.1.
- L-Cysteine + Dethiobiotin -> L-Alanine + Biotin + 2 H+ in the cytosol. Biotin synthase (ala-L producing), encoded by WP_040259735.1.
- Dethiobiotin + 2 Sulfur <-> Biotin + Hydrogen sulfide in the cytosol. Biotin synthase (EC 2.8.1.6), no gene assigned.
- S-Adenosyl-L-methionine + Dethiobiotin + Sulfur -> Biotin + 5'-Deoxyadenosine + H+ + L-Methionine in the cytosol. Biotin synthase (EC 2.8.1.6), encoded by WP_040259735.1.
- 5'-Deoxyadenosine + H2O -> 5'-deoxyribose + Adenine in the cytosol. 5'-deoxyadenosine nuclosidase, no gene assigned.
- Chorismate -> 4-Hydroxybenzoate + Pyruvate in the cytosol. Chorismate pyruvate lyase (EC 4.1.3.40), encoded by WP_084596153.1.
- GTP + H2O -> Cyclic pyranopterin monophosphate + Diphosphate in the cytosol. Cyclic pyranopterin monophosphate synthase (EC 4.1.99.18), encoded by WP_040261258.1 and WP_088776180.1.
- Cyclic pyranopterin monophosphate + Cu2+ + 2 MoaD Protein with thiocarboxylate -> 5 H+ + 2 MoaD Protein with carboxylate + Molybdopterin in the cytosol. Molybdopterin synthase, encoded by WP_040261256.1 and WP_040261257.1.
- ATP + H+ + MoaD Protein with carboxylate -> MoaD Protein with bound AMP + Diphosphate in the cytosol. Molybdopterin synthase sulfurylase, encoded by WP_040261336.1.
- IscS with bound sulfur + MoaD Protein with bound AMP + NADH -> AMP + IscS sulfur acceptor protein + MoaD Protein with thiocarboxylate + NAD+ in the cytosol. MoaD sulfuration (nadh, assumed), encoded by WP_040261257.1 and WP_040261925.1.
- L-Cysteine + IscS sulfur acceptor protein -> L-Alanine + IscS with bound sulfur in the cytosol. ISC Cysteine desulfuration, encoded by WP_040261925.1.
- [2Fe-1S] desulfurated iron-sulfur cluster + IscS with bound sulfur + IscU scaffold protein -> 4 H+ + IscS sulfur acceptor protein + IscU with bound [2Fe-2S] cluster in the cytosol. ISC [2Fe-2S] regeneration, encoded by WP_040261925.1 and WP_040261926.1.
- FADH2 + 2 Fe2+ + 2 IscS with bound sulfur + IscU with bound [2Fe-2S] cluster -> FAD + 6 H+ + 2 IscS sulfur acceptor protein + IscU with two bound [2Fe-2S] clusters in the cytosol. ISC [2Fe-2S] Synthesis II, encoded by WP_040260273.1 and WP_040261925.1 and WP_040261926.1.
- FADH2 + 2 H+ + IscU with two bound [2Fe-2S] clusters -> FAD + IscU with bound [4Fe-4S] cluster in the cytosol. ISC [4Fe-4S] Reduction, encoded by WP_040261926.1.
- 4 H+ + IscU with bound [4Fe-4S] cluster -> [4Fe-4S] iron-sulfur cluster + IscU scaffold protein in the cytosol. ISC [4Fe-4S] Transfer, encoded by WP_040261926.1 and WP_040261927.1.
- [4Fe-4S] iron-sulfur cluster + 2 S-Adenosyl-L-methionine + H+ + NAD+ + Octanoate (protein bound) -> [2Fe-2S] iron-sulfur cluster + 2 5'-Deoxyadenosine + 2 Fe2+ + Lipoate (protein bound) + 2 L-Methionine + NADH in the cytosol. Lipoate synthase, encoded by WP_040261590.1.
- [2Fe-2S] iron-sulfur cluster + S-Adenosyl-L-methionine + Dethiobiotin -> [2Fe-1S] desulfurated iron-sulfur cluster + Biotin + 5'-Deoxyadenosine + H+ + L-Methionine in the cytosol. Biotin synthase, encoded by WP_040259735.1.
- Fe2+ + Protoporphyrin -> 2 H+ + Protoheme in the cytosol. Ferrochelatase (EC 4.99.1.1), encoded by WP_040261329.1.
- Fe2+ + Sirohydrochlorin -> 3 H+ + Siroheme in the cytosol. Sirohydrochlorin ferrochelatase (EC 4.99.1.4), encoded by WP_040263772.1.
- 4 H+ + IscU with bound [2Fe-2S] cluster -> [2Fe-2S] iron-sulfur cluster + IscU scaffold protein in the cytosol. ISC [2Fe-2S] Transfer, encoded by WP_040261926.1 and WP_040261927.1.
- ATP + H+ + Molybdopterin -> Adenylated molybdopterin + Diphosphate in the cytosol. Molybdopterin adenylyltransferase (EC 2.7.7.75), encoded by WP_040260731.1.
- Molybdenum cofactor + Adenylated molybdopterin -> AMP + Bis-molybdenum cofactor + Cu2+ in the cytosol. Bis-molybdenum cofactor synthase, encoded by WP_040260730.1.
- Bis-molybdenum cofactor + GTP + H+ -> Bis-molybdopterin mono-guanine dinucleotide + Diphosphate in the cytosol. Bis-molybdopterin guanine dinucleotide synthase (single GDP), encoded by WP_040260732.1.
- Bis-molybdopterin mono-guanine dinucleotide + GTP + H+ -> Bis-molybdopterin guanine dinucleotide + Diphosphate in the cytosol. Bis-molybdopterin guanine dinucleotide synthase, encoded by WP_040260732.1.
- 2 H+ + Molybdate + Adenylated molybdopterin -> AMP + Cu2+ + H2O + Molybdenum cofactor in the cytosol. Molybdenum cofactor synthase, encoded by WP_040260730.1.
- D-Ribulose 5-phosphate -> 3,4-dihydroxy-2-butanone 4-phosphate + Formate + H+ in the cytosol. 3,4-Dihydroxy-2-butanone-4-phosphate synthase (EC 4.1.99.12), encoded by WP_040261544.1.
- 2,3-dihydroxybenzoylserine + H2O -> 2,3-Dihydroxybenzoate + L-Serine in the cytosol. 2,3-dihydroxybenzoylserine hydrolase, no gene assigned.
- 2,3-Dihydro-2,3-dihydroxybenzoate + NAD+ <-> 2,3-Dihydroxybenzoate + H+ + NADH in the cytosol. 2,3-dihydro-2,3-dihydroxybenzoate dehydrogenase (EC 1.3.1.28), encoded by WP_040259658.1.
- 2,3-Dihydroxybenzoate + ATP + H+ -> (2,3-Dihydroxybenzoyl)adenylate + Diphosphate in the cytosol. 2,3-dihydroxybenzoate adenylate synthase (EC 2.7.7.58), encoded by WP_040259656.1.
- 3 (2,3-Dihydroxybenzoyl)adenylate + 3 L-seryl-AMP -> 6 AMP + Enterochelin + 9 H+ in the cytosol. Enterochelin synthase, encoded by WP_040260875.1.
- 3 (2,3-Dihydroxybenzoyl)adenylate + 3 L-seryl-AMP -> 6 AMP + Enterochelin + 6 H+ in the cytosol. Enterochelin synthase, encoded by WP_040260875.1.
- 2,3-Dihydroxybenzoate + ATP -> (2,3-Dihydroxybenzoyl)adenylate + Diphosphate in the cytosol. 2,3-dihydroxybenzoate adenylate synthase (EC 2.7.7.58), encoded by WP_040259656.1.
- ATP + H+ + L-Serine <-> Diphosphate + L-seryl-AMP in the cytosol. (L-seryl)adenylate synthase, encoded by WP_052469123.1.
- 2,3-dihydroxybenzoylserine + H2O -> 2,3-Dihydroxybenzoate + H+ + L-Serine in the cytosol. 2 3 dihydroxybenzoylserine hydrolase, no gene assigned.
- ATP + Dihydropteroate + L-Glutamate -> ADP + 7,8-Dihydrofolate + H+ + Phosphate in the cytosol. Dihydrofolate synthase (EC 6.3.2.17), encoded by WP_040262222.1.
- 7,8-Dihydrofolate + H+ + NADPH <-> NADP+ + 5,6,7,8-Tetrahydrofolate in the cytosol. Dihydrofolate reductase (EC 1.5.1.3), encoded by WP_040259518.1 or WP_040261293.1.
- D-Erythrose 4-phosphate + H2O + NAD+ <-> 4-Phospho-D-erythronate + 2 H+ + NADH in the cytosol. Erythrose 4-phosphate dehydrogenase (EC 1.2.1.72), encoded by WP_040259592.1.
- 4-Phospho-D-erythronate + NAD+ <-> H+ + NADH + 2-Oxo-3-hydroxy-4-phosphobutanoate in the cytosol. Erythronate 4-phosphate (4per) dehydrogenase (EC 1.1.1.290), encoded by WP_040260845.1.
- L-Glutamate + 2-Oxo-3-hydroxy-4-phosphobutanoate <-> 2-Oxoglutarate + O-Phospho-4-hydroxy-L-threonine in the cytosol. O-Phospho-4-hydroxy-L-threonine:2-oxoglutarate aminotransferase (EC 2.6.1.52), encoded by WP_040263982.1.
- H2O + O-Phospho-4-hydroxy-L-threonine -> 4-Hydroxy-L-threonine + Phosphate in the cytosol. 4-Hydroxy-L-threonine synthase (EC 4.2.3.1), encoded by WP_040261971.1.
- 4-Hydroxy-L-threonine + ATP -> ADP + H+ + O-Phospho-4-hydroxy-L-threonine in the cytosol. 4-Hydroxy-L-threonine kinase (EC 2.7.1), no gene assigned.
- FAD + H+ + NADH -> FADH2 + NAD+ in the cytosol. FAD reductase (EC 1.5.1.45), encoded by WP_040260249.1.
- FADH2 + 2 Fe3+ -> FAD + 2 Fe2+ + 2 H+ in the cytosol. Fe(III) reduction, encoded by WP_040260249.1.
- ATP + L-Cysteine + L-Glutamate -> ADP + Gamma-L-Glutamyl-L-cysteine + H+ + Phosphate in the cytosol. Gamma-glutamylcysteine synthetase (EC 6.3.2.2), encoded by WP_040260229.1.
- ATP + Gamma-L-Glutamyl-L-cysteine + Glycine -> ADP + Reduced glutathione + H+ + Phosphate in the cytosol. Glutathione synthetase (EC 6.3.2.3), encoded by WP_040259568.1.
- Formaldehyde + Reduced glutathione <-> Hydroxymethylglutathione in the cytosol. Formaldehyde glutathione ligase (spontaneous) (EC 4.4.1.22), spontaneous (no gene).
- Hydroxymethylglutathione + NAD+ <-> S-Formylglutathione + H+ + NADH in the cytosol. Formaldehyde dehydrogenase (EC 1.1.1, 1.1.1.284), encoded by WP_040261113.1.
- S-Formylglutathione + H2O -> Formate + Reduced glutathione + H+ in the cytosol. S-Formylglutathione hydralase (EC 3.1.2.12), encoded by WP_040261112.1.
- Oxidized glutathione + H+ + NADPH <-> 2 Reduced glutathione + NADP+ in the cytosol. Glutathione oxidoreductase (EC 1.8.1.7), encoded by WP_040263397.1.
- Reduced glutathione + H2O -> Cys-Gly + L-Glutamate in the periplasm. Glutathione hydralase (periplasmic) (EC 3.4.19, 3.4.19.13), encoded by WP_040259292.1.
- GTP + H2O -> 2-Amino-4-hydroxy-6-(erythro-1,2,3-trihydroxypropyl)dihydropteridine triphosphate + Formate + H+ in the cytosol. GTP cyclohydrolase I (EC 3.5.4.16), encoded by WP_040262181.1.
- 2-Amino-4-hydroxy-6-(erythro-1,2,3-trihydroxypropyl)dihydropteridine triphosphate + H2O -> Dihydroneopterin monophosphate + H+ + Diphosphate in the cytosol. Dihydroneopterin triphosphate pyrophosphatase (EC 3.6.1.67), encoded by WP_040259509.1 or WP_040260288.1 or WP_040261846.1 or WP_040262239.1 or WP_084596127.1.
- Dihydroneopterin monophosphate + H2O -> Dihydroneopterin + Phosphate in the cytosol. Dihydroneopterin monophosphate dephosphorylase (EC 3.6.1.-), encoded by WP_040259509.1 or WP_040262239.1 or WP_084596127.1.
- ATP + GTP -> AMP + Guanosine 3'-diphosphate 5'-triphosphate + H+ in the cytosol. GTP diphosphokinase (EC 2.7.6.5), encoded by WP_040262394.1.
- Guanosine 3'-diphosphate 5'-triphosphate + H2O -> H+ + Phosphate + Guanosine 3',5'-bis(diphosphate) in the cytosol. Guanosine-5'-triphosphate,3'-diphosphate diphosphatase (EC 3.6.1.40), encoded by WP_040260254.1.
- H2O + Guanosine 3',5'-bis(diphosphate) -> GDP + Diphosphate in the cytosol. Guanosine-3',5'-bis(diphosphate) 3'-diphosphatase (EC 3.1.7.2), encoded by WP_040260326.1.
- 4-Amino-5-hydroxymethyl-2-methylpyrimidine + ATP -> 4-Amino-2-methyl-5-phosphomethylpyrimidine + ADP + H+ in the cytosol. Hydroxymethylpyrimidine kinase (ATP) (EC 2.7.1.49), encoded by WP_040261298.1 or WP_040261603.1 or WP_040261604.1.
- Chorismate <-> Isochorismate in the cytosol. Isochorismate synthase (EC 5.4.4.2), encoded by WP_040259654.1.
- H2O + Isochorismate -> 2,3-Dihydro-2,3-dihydroxybenzoate + Pyruvate in the cytosol. Isochorismatase (EC 3.3.2.1), encoded by WP_040259657.1.
- H+ + Octanoyl-ACP (n-C8:0ACP) -> Acyl carrier protein + Octanoate (protein bound) in the cytosol. Lipoyl(octanoyl) transferase, encoded by WP_040261589.1.
- 3-Methyl-2-oxobutanoate + H2O + 5,10-Methylenetetrahydrofolate -> 2-Dehydropantoate + 5,6,7,8-Tetrahydrofolate in the cytosol. 3-methyl-2-oxobutanoate hydroxymethyltransferase (EC 2.1.2.11), encoded by WP_040259370.1.
- 2-Dehydropantoate + H+ + NADPH -> NADP+ + (R)-Pantoate in the cytosol. 2-dehydropantoate 2-reductase (EC 1.1.1.169), encoded by WP_040261849.1.
- Beta-Alanine + ATP + (R)-Pantoate -> AMP + H+ + (R)-Pantothenate + Diphosphate in the cytosol. Pantothenate synthase (EC 6.3.2.1), encoded by WP_040259369.1.
- ATP + (R)-Pantothenate -> D-4'-Phosphopantothenate + ADP + H+ in the cytosol. Pantothenate kinase (EC 2.7.1.33), encoded by WP_040259135.1.
- H2O + NAD+ -> AMP + 2 H+ + NMN in the cytosol. NAD diphosphatase (EC 3.6.1.9), encoded by WP_040260592.1 or WP_040260867.1.
- ATP + H+ + NMN -> NAD+ + Diphosphate in the cytosol. Nicotinamide-nucleotide adenylyltransferase (EC 2.7.7.18), no gene assigned.
- H2O + NMN -> H+ + Nicotinamide + Alpha-D-Ribose 5-phosphate in the cytosol. NMN nucleosidase (EC 3.2.2.14), no gene assigned.
- H2O + Nicotinamide -> Nicotinate + Ammonium in the cytosol. Nicotinamidase (EC 3.5.1.19), encoded by WP_040263988.1.
- ATP + H2O + Nicotinate + 5-Phospho-alpha-D-ribose 1-diphosphate -> ADP + Nicotinate D-ribonucleotide + Phosphate + Diphosphate in the cytosol. Nicotinic acid mononucleotide pyrophosphorylase (EC 6.3.4.21), encoded by WP_040260012.1.
- ATP + NAD+ -> ADP + H+ + NADP+ in the cytosol. NAD kinase (EC 2.7.1.23), encoded by WP_040260648.1.
- H2O + NMN -> Phosphate + N Ribosylnicotinamide C11H15N2O5 in the extracellular space. Nmn hydrolysis (EC 3.1.3.5), encoded by WP_040263840.1.
- O-Succinylbenzoyl-CoA -> CoA + 1,4-Dihydroxy-2-naphthoate in the cytosol. Naphthoate synthase (EC 4.1.3.36), encoded by WP_040262396.1.
- N-((R)-4-Phosphopantothenoyl)-L-cysteine + H+ -> CO2 + Pantetheine 4'-phosphate in the cytosol. Phosphopantothenoylcysteine decarboxylase (EC 4.1.1.36), encoded by WP_040260315.1.
- ATP + H+ + Pantetheine 4'-phosphate -> Dephospho-CoA + Diphosphate in the cytosol. Pantetheine-phosphate adenylyltransferase (EC 2.7.7.3), encoded by WP_040259526.1.
- ATP + Dephospho-CoA -> ADP + CoA + H+ in the cytosol. Dephospho-CoA kinase (EC 2.7.1.24), encoded by WP_040261702.1.
- ATP + N Ribosylnicotinamide C11H15N2O5 -> ADP + H+ + NMN in the cytosol. Ribosylnicotinamide kinase (EC 2.7.1.22), encoded by WP_052469382.1.
- Coproporphyrinogen III + 2 H+ + O2 -> 2 CO2 + 2 H2O + Protoporphyrinogen IX in the cytosol. Coproporphyrinogen oxidase (O2 required) (EC 1.3.3.3), encoded by WP_040260439.1.
- 1.5 O2 + Protoporphyrinogen IX -> 3 H2O + Protoporphyrin in the cytosol. Protoporphyrinogen oxidase (aerobic) (EC 1.3.3.4), encoded by WP_040259835.1 or WP_040261337.1.
- 2 S-Adenosyl-L-methionine + Coproporphyrinogen III -> 2 CO2 + 2 5'-Deoxyadenosine + 2 L-Methionine + Protoporphyrinogen IX in the cytosol. Oxygen Independent coproporphyrinogen-III oxidase (EC 1.3.99.22), encoded by WP_040259548.1.
- L-Glutamate 1-semialdehyde <-> 5-Amino-4-oxopentanoate in the cytosol. Glutamate-1-semialdehyde aminotransferase (EC 5.4.3.8), encoded by WP_040261602.1.
- 2 5-Amino-4-oxopentanoate -> H+ + 2 H2O + Porphobilinogen in the cytosol. Porphobilinogen synthase (EC 4.2.1.24), encoded by WP_040261455.1.
- H2O + 4 Porphobilinogen -> Hydroxymethylbilane + 4 Ammonium in the cytosol. Hydroxymethylbilane synthase (EC 4.3.1.8), encoded by WP_040260551.1.
- Hydroxymethylbilane -> H2O + Uroporphyrinogen III in the cytosol. Uroporphyrinogen-III synthase (EC 4.2.1.75), no gene assigned.
- 2 S-Adenosyl-L-methionine + Uroporphyrinogen III -> 2 S-Adenosyl-L-homocysteine + Dihydrosirohydrochlorin + H+ in the cytosol. Uroporphyrinogen methyltransferase (EC 2.1.1.107), encoded by WP_040263772.1.
- Dihydrosirohydrochlorin + NAD+ -> H+ + NADH + Sirohydrochlorin in the cytosol. Sirohydrochlorin dehydrogenase (NAD) (EC 1.3.1.76), encoded by WP_040263772.1.
- 4 H+ + Uroporphyrinogen III -> 4 CO2 + Coproporphyrinogen III in the cytosol. Uroporphyrinogen decarboxylase (uroporphyrinogen III) (EC 4.1.1.37), encoded by WP_040260060.1.
- L-Glutamyl-tRNA(Glu) + H+ + NADPH -> L-Glutamate 1-semialdehyde + NADP+ + TRNA (Glu) in the cytosol. Glutamyl-tRNA reductase (EC 1.2.1.70), encoded by WP_040261339.1.
- ATP + L-Glutamate + TRNA (Glu) -> AMP + L-Glutamyl-tRNA(Glu) + Diphosphate in the cytosol. Glutamyl-tRNA synthetase (EC 6.1.1.24), encoded by WP_040262206.1.

Genes: WP_040260594.1, WP_040263791.1, WP_040261971.1, WP_040260962.1, WP_040260963.1, WP_040262270.1, WP_040260087.1, WP_040260754.1, WP_084596295.1, WP_040259662.1, WP_040261542.1, WP_040263204.1, WP_040263950.1, WP_040260730.1, WP_040260732.1, WP_040259735.1, WP_040261342.1, WP_084596153.1, WP_040261258.1, WP_088776180.1, WP_040260439.1, WP_040259548.1, WP_040261544.1, WP_040259658.1, WP_040259656.1, WP_040259518.1, WP_040261293.1, WP_040262222.1, WP_040261552.1, WP_040263145.1, WP_040262146.1, WP_040259509.1, WP_040262239.1, WP_084596127.1, WP_040260288.1, WP_040261846.1, WP_040261702.1, WP_040261849.1, WP_040261131.1, WP_040261550.1, WP_040259592.1, WP_040260875.1, WP_040260249.1, WP_040261113.1, WP_040261329.1, WP_040261670.1, WP_040261975.1, WP_040259472.1, WP_040261602.1, WP_040260229.1, WP_040261339.1, WP_040262206.1, WP_040263135.1, WP_040263397.1, WP_040259292.1, WP_040259568.1, WP_040262181.1, WP_040260254.1, WP_040262394.1, WP_040260337.1, WP_040261200.1, WP_040260551.1, WP_040261298.1, WP_040261603.1, WP_040261604.1, WP_040261925.1, WP_040261926.1, WP_040260273.1, WP_040261927.1, WP_040259654.1, WP_040259657.1, WP_040259942.1, WP_040263143.1, WP_040261674.1, WP_040261589.1, WP_040261590.1, WP_040263044.1, WP_040261111.1, WP_040261115.1, WP_040261257.1, WP_040259370.1, WP_040260731.1, WP_040261256.1, WP_040261336.1, WP_040260592.1, WP_040260867.1, WP_040260648.1, WP_040260012.1, WP_040263840.1, WP_040263988.1, WP_040261713.1, WP_040262396.1, WP_040261662.1, WP_040263982.1, WP_040260250.1, WP_040260089.1, WP_040259369.1, WP_040260523.1, WP_040260951.1, WP_040259809.1, WP_040262023.1, WP_040260383.1, WP_040260845.1, WP_040259135.1, WP_040261455.1, WP_040260315.1, WP_040260326.1, WP_040259835.1, WP_040261337.1, WP_040259526.1, WP_040261046.1, WP_040261644.1, WP_040261545.1, WP_040261543.1, WP_040262269.1, WP_052469382.1, WP_052469123.1, WP_040261112.1, WP_040263772.1, WP_040261547.1, WP_040261681.1, WP_040260130.1, WP_040261133.1, WP_040260060.1